2-Oxocarboxylic acid metabolism - Citricoccus sp. SGAir0253
KEGG pathway cig01210
Organism: Citricoccus sp. SGAir0253 (Prokaryotes > Bacteria > Actinomycetota > Citricoccus)
Projected from a reference pathway through KEGG orthologs, so not all of it need apply to this organism.
Class: Pathway map

2-Oxocarboxylic acids, also called 2-oxo acids and alpha-keto acids, are the most elementary set of metabolites that includes pyruvate (2-oxopropanoate), 2-oxobutanoate, oxaloacetate (2-oxosuccinate) and 2-oxoglutarate. This diagram illustrates the architecture of chain extension and modification reaction modules for 2-oxocarboxylic acids. The chain extension module RM001 is a tricarboxylic pathway where acetyl-CoA derived carbon is used to extend the chain length by one. The chain modification modules RM002 (including RM032) and RM033, together with a reductive amination step (RC00006 or RC00036), generate basic and branched-chain amino acids, respectively. The modification module RM030 is used in the biosynthesis of glucosinolates, a class of plant secondary metabolites, for conversion to oxime followed by addition of thio-glucose moiety. Furthermore, the chain extension from 2-oxoadipate to 2-oxosuberate is followed by coenzyme B biosynthesis in methonogenic archaea.

Valine/isoleucine biosynthesis, pyruvate => valine / 2-oxobutanoate => isoleucine (module M00019, complete in this genome):
1. Pyruvate => (S)-2-Acetolactate. (S)-2-Acetolactate + CO2 <=> 2 Pyruvate (R00226, EC 2.2.1.6). Catalysed by acetolactate synthase I/II/III large subunit: E7744_09590, E7744_13830; acetolactate synthase I/III small subunit: ilvN (E7744_09585).
2. (S)-2-Acetolactate <=> 3-Hydroxy-3-methyl-2-oxobutanoic acid (R05071, EC 1.1.1.86). Catalysed by ketol-acid reductoisomerase: ilvC (E7744_09580).
3. 3-Hydroxy-3-methyl-2-oxobutanoic acid => (R)-2,3-Dihydroxy-3-methylbutanoate. (R)-2,3-Dihydroxy-3-methylbutanoate + NADP+ <=> 3-Hydroxy-3-methyl-2-oxobutanoic acid + NADPH + H+ (R04440, EC 1.1.1.86). Catalysed by ketol-acid reductoisomerase: ilvC.
* Alternative to steps 2-3: (S)-2-Acetolactate => (R)-2,3-Dihydroxy-3-methylbutanoate. (R)-2,3-Dihydroxy-3-methylbutanoate + NADP+ <=> (S)-2-Acetolactate + NADPH + H+ (R04439, EC 1.1.1.86). Catalysed by ketol-acid reductoisomerase: ilvC.
4. (R)-2,3-Dihydroxy-3-methylbutanoate => 3-Methyl-2-oxobutanoic acid. (R)-2,3-Dihydroxy-3-methylbutanoate <=> 3-Methyl-2-oxobutanoic acid + H2O (R04441, EC 4.2.1.9). Catalysed by dihydroxy-acid dehydratase: ilvD (E7744_09595).
5. 3-Methyl-2-oxobutanoic acid <=> L-Valine. L-Valine + 2-Oxoglutarate <=> 3-Methyl-2-oxobutanoic acid + L-Glutamate (R01214, EC 2.6.1.42). Catalysed by branched-chain amino acid aminotransferase: E7744_09560.
6. New starting compound: 2-Oxobutanoate => (S)-2-Aceto-2-hydroxybutanoate. Pyruvate + 2-Oxobutanoate <=> (S)-2-Aceto-2-hydroxybutanoate + CO2 (R08648, EC 2.2.1.6). Catalysed by acetolactate synthase I/II/III large subunit: E7744_09590, E7744_13830; acetolactate synthase I/III small subunit: ilvN.
7. (S)-2-Aceto-2-hydroxybutanoate <=> (R)-3-Hydroxy-3-methyl-2-oxopentanoate (R05069, EC 1.1.1.86). Catalysed by ketol-acid reductoisomerase: ilvC.
8. (R)-3-Hydroxy-3-methyl-2-oxopentanoate => (R)-2,3-Dihydroxy-3-methylpentanoate. (R)-2,3-Dihydroxy-3-methylpentanoate + NADP+ <=> (R)-3-Hydroxy-3-methyl-2-oxopentanoate + NADPH + H+ (R05068, EC 1.1.1.86). Catalysed by ketol-acid reductoisomerase: ilvC.
9. (R)-2,3-Dihydroxy-3-methylpentanoate => (S)-3-Methyl-2-oxopentanoic acid. (R)-2,3-Dihydroxy-3-methylpentanoate <=> (S)-3-Methyl-2-oxopentanoic acid + H2O (R05070, EC 4.2.1.9). Catalysed by dihydroxy-acid dehydratase: ilvD.
10. (S)-3-Methyl-2-oxopentanoic acid <=> L-Isoleucine. L-Isoleucine + 2-Oxoglutarate <=> (S)-3-Methyl-2-oxopentanoic acid + L-Glutamate (R02199, EC 2.6.1.42). Catalysed by branched-chain amino acid aminotransferase: E7744_09560.

Citrate cycle, first carbon oxidation, oxaloacetate => 2-oxoglutarate (module M00010, complete in this genome):
1. Oxaloacetate + Acetyl-CoA => Citrate. Citrate + CoA <=> Acetyl-CoA + H2O + Oxaloacetate (R00351, EC 2.3.3.1). Catalysed by citrate synthase: E7744_05365.
2. Citrate => Isocitrate. Citrate <=> cis-Aconitate + H2O (R01325, EC 4.2.1.3). Catalysed by aconitate hydratase: acnA (E7744_06565). Then: Isocitrate <=> cis-Aconitate + H2O (R01900, EC 4.2.1.3). Catalysed by aconitate hydratase: acnA. Alternatively: Citrate <=> Isocitrate (R01324, EC 4.2.1.3). Catalysed by aconitate hydratase: acnA.
3. Isocitrate => 2-Oxoglutarate. Isocitrate + NADP+ <=> Oxalosuccinate + NADPH + H+ (R01899, EC 1.1.1.42). Catalysed by isocitrate dehydrogenase: E7744_11635. Then: Oxalosuccinate <=> 2-Oxoglutarate + CO2 (R00268, EC 1.1.1.42). Catalysed by isocitrate dehydrogenase: E7744_11635. Alternatively: Isocitrate + NADP+ <=> 2-Oxoglutarate + CO2 + NADPH + H+ (R00267, EC 1.1.1.42). Catalysed by isocitrate dehydrogenase: E7744_11635.

Ornithine biosynthesis, glutamate => ornithine (module M00028, partly present):
1. L-Glutamate => N-Acetyl-L-glutamate. Acetyl-CoA + L-Glutamate <=> CoA + N-Acetyl-L-glutamate (R00259, EC 2.3.1.1). Catalysed by amino-acid N-acetyltransferase: E7744_00380.
2. N-Acetyl-L-glutamate => N-Acetyl-L-glutamate 5-phosphate. ATP + N-Acetyl-L-glutamate <=> ADP + N-Acetyl-L-glutamate 5-phosphate (R02649, EC 2.7.2.8). Catalysed by acetylglutamate kinase: argB (E7744_05870).
3. N-Acetyl-L-glutamate 5-phosphate => N-Acetyl-L-glutamate 5-semialdehyde. N-Acetyl-L-glutamate 5-semialdehyde + Orthophosphate + NADP+ <=> N-Acetyl-L-glutamate 5-phosphate + NADPH + H+ (R03443, EC 1.2.1.38). Catalysed by N-acetyl-gamma-glutamyl-phosphate reductase: E7744_05860.
4. N-Acetyl-L-glutamate 5-semialdehyde => N-Acetylornithine. N-Acetylornithine + 2-Oxoglutarate <=> N-Acetyl-L-glutamate 5-semialdehyde + L-Glutamate (R02283, EC 2.6.1.11). Catalysed by acetylornithine/N-succinyldiaminopimelate aminotransferase: E7744_05875.
5. N-Acetylornithine => L-Ornithine. Reaction R00669 or R02282. No gene is listed for this step.

Leucine biosynthesis, 2-oxoisovalerate => 2-oxoisocaproate (module M00432, partly present):
1. 3-Methyl-2-oxobutanoic acid + Acetyl-CoA => alpha-Isopropylmalate. alpha-Isopropylmalate + CoA <=> Acetyl-CoA + 3-Methyl-2-oxobutanoic acid + H2O (R01213, EC 2.3.3.13). Catalysed by 2-isopropylmalate synthase: leuA (E7744_07315).
2. alpha-Isopropylmalate => (2R,3S)-3-Isopropylmalate. alpha-Isopropylmalate <=> 2-Isopropylmaleate + H2O (R03968, EC 4.2.1.33). Catalysed by 3-isopropylmalate/(R)-2-methylmalate dehydratase large subunit: leuC (E7744_09510); 3-isopropylmalate/(R)-2-methylmalate dehydratase small subunit: leuD (E7744_09505). Then: (2R,3S)-3-Isopropylmalate <=> 2-Isopropylmaleate + H2O (R04001, EC 4.2.1.33). Catalysed by 3-isopropylmalate/(R)-2-methylmalate dehydratase large subunit: leuC; 3-isopropylmalate/(R)-2-methylmalate dehydratase small subunit: leuD.
3. (2R,3S)-3-Isopropylmalate => 4-Methyl-2-oxopentanoate. Reaction R04426 then R01652. No gene is listed for this step.

Further reactions:
* (R)-2-Methylmalate => 2-Methylmaleate. (R)-2-Methylmalate <=> 2-Methylmaleate + H2O (R03896, EC 4.2.1.35). Catalysed by 3-isopropylmalate/(R)-2-methylmalate dehydratase large subunit: leuC; 3-isopropylmalate/(R)-2-methylmalate dehydratase small subunit: leuD.
* 2-Methylmaleate => D-erythro-3-Methylmalate. 2-Methylmaleate + H2O <=> D-erythro-3-Methylmalate (R03898, EC 4.2.1.35). Catalysed by 3-isopropylmalate/(R)-2-methylmalate dehydratase large subunit: leuC; 3-isopropylmalate/(R)-2-methylmalate dehydratase small subunit: leuD.
* L-Aspartate => 4-Phospho-L-aspartate. ATP + L-Aspartate <=> ADP + 4-Phospho-L-aspartate (R00480, EC 2.7.2.4). Catalysed by aspartate kinase: E7744_13480.
* 4-Phospho-L-aspartate => L-Aspartate 4-semialdehyde. L-Aspartate 4-semialdehyde + Orthophosphate + NADP+ <=> 4-Phospho-L-aspartate + NADPH + H+ (R02291, EC 1.2.1.11). Catalysed by aspartate-semialdehyde dehydrogenase: asd (E7744_03770).
* 2-Oxoglutarate <=> L-Glutamate. L-Alanine + 2-Oxoglutarate <=> Pyruvate + L-Glutamate (R00258, EC 2.6.1.2). Catalysed by alanine-synthesizing transaminase: E7744_04885.
* Links 2-Oxoglutarate + L-Phenylalanine and L-Glutamate + Phenylpyruvate. L-Phenylalanine + 2-Oxoglutarate <=> Phenylpyruvate + L-Glutamate (R00694, EC 2.6.1.1). Catalysed by aspartate aminotransferase: E7744_03885.
* Links 2-Oxoglutarate + L-Tyrosine and L-Glutamate + 3-(4-Hydroxyphenyl)pyruvate. L-Tyrosine + 2-Oxoglutarate <=> 3-(4-Hydroxyphenyl)pyruvate + L-Glutamate (R00734, EC 2.6.1.1). Catalysed by aspartate aminotransferase: E7744_03885.
* 2-Oxoglutarate => Succinyl-CoA. 2-Oxoglutarate + CoA + NAD+ <=> Succinyl-CoA + CO2 + NADH + H+ (R08549, EC 1.2.1.105). Catalysed by dihydrolipoyl dehydrogenase: lpdA (E7744_06410); multifunctional 2-oxoglutarate metabolism enzyme: E7744_09960.
* 2-Oxoadipate => Glutaryl-CoA. 2-Oxoadipate + CoA + NAD+ <=> Glutaryl-CoA + CO2 + NADH + H+ (R01933, EC 1.2.1.-). Catalysed by dihydrolipoyl dehydrogenase: lpdA.
* 2-Oxoadipate <=> L-2-Aminoadipate. L-2-Aminoadipate + 2-Oxoglutarate <=> 2-Oxoadipate + L-Glutamate (R01939, EC 2.6.1.39). Catalysed by 2-aminoadipate transaminase: E7744_13155.
* Pyruvate => Acetyl-CoA. Pyruvate + CoA + NAD+ <=> Acetyl-CoA + CO2 + NADH + H+ (R00209, EC 1.2.1.104). Catalysed by pyruvate dehydrogenase E1 component: aceE (E7744_09215); dihydrolipoyl dehydrogenase: lpdA.
* 3-Methyl-2-oxobutanoic acid => 2-Methylpropanoyl-CoA. 3-Methyl-2-oxobutanoic acid + CoA + NAD+ <=> 2-Methylpropanoyl-CoA + CO2 + NADH + H+ (R01210, EC 1.2.1.25). Catalysed by 2-oxoisovalerate dehydrogenase E1 component subunit beta: E7744_01575; dihydrolipoyl dehydrogenase: lpdA; 2-oxoisovalerate dehydrogenase E1 component: E7744_14620.
* 2-Oxobutanoate <=> (S)-2-Aminobutanoate. (S)-2-Aminobutanoate + 2-Oxoglutarate <=> 2-Oxobutanoate + L-Glutamate (R10991, EC 2.6.1.42). Catalysed by branched-chain amino acid aminotransferase: E7744_09560.
* (S)-3-Methyl-2-oxopentanoic acid => (S)-2-Methylbutanoyl-CoA. (S)-3-Methyl-2-oxopentanoic acid + CoA + NAD+ <=> (S)-2-Methylbutanoyl-CoA + CO2 + NADH + H+ (R03171, EC 1.2.1.25). Catalysed by 2-oxoisovalerate dehydrogenase E1 component subunit beta: E7744_01575; dihydrolipoyl dehydrogenase: lpdA; 2-oxoisovalerate dehydrogenase E1 component: E7744_14620.
* Oxaloacetate <=> L-Aspartate. L-Aspartate + 2-Oxoglutarate <=> Oxaloacetate + L-Glutamate (R00355, EC 2.6.1.1). Catalysed by aspartate aminotransferase: E7744_03885.
* alpha-Isopropylmalate => (2R,3S)-3-Isopropylmalate. (2R,3S)-3-Isopropylmalate <=> alpha-Isopropylmalate (R10170, EC 4.2.1.33). Catalysed by 3-isopropylmalate/(R)-2-methylmalate dehydratase large subunit: leuC; 3-isopropylmalate/(R)-2-methylmalate dehydratase small subunit: leuD.
* 4-Methyl-2-oxopentanoate <=> L-Leucine. L-Leucine + 2-Oxoglutarate <=> 4-Methyl-2-oxopentanoate + L-Glutamate (R01090, EC 2.6.1.42). Catalysed by branched-chain amino acid aminotransferase: E7744_09560.
* 4-Methyl-2-oxopentanoate => 3-Methylbutanoyl-CoA. 4-Methyl-2-oxopentanoate + CoA + NAD+ <=> 3-Methylbutanoyl-CoA + CO2 + NADH + H+ (R01651, EC 1.2.1.25). Catalysed by 2-oxoisovalerate dehydrogenase E1 component subunit beta: E7744_01575; dihydrolipoyl dehydrogenase: lpdA; 2-oxoisovalerate dehydrogenase E1 component: E7744_14620.
* L-Alanine <=> Pyruvate. L-Alanine + Glyoxylate <=> Pyruvate + Glycine (R00369, EC 2.6.1.-). Catalysed by 2-aminoadipate transaminase: E7744_13155.
* 2-(2'-Methylthio)ethylmalic acid <=> 3-(2'-Methylthio)ethylmalic acid (R08620, EC 4.2.1.170). Catalysed by 3-isopropylmalate/(R)-2-methylmalate dehydratase large subunit: leuC.
* Links 2-Oxo-5-methylthiopentanoic acid and Homomethionine. 2-Oxo-5-methylthiopentanoic acid + L-Amino acid <=> Homomethionine + 2-Oxo acid (R08622, EC 2.6.1.-). Catalysed by branched-chain amino acid aminotransferase: E7744_09560.
* 2-(3'-Methylthio)propylmalic acid <=> 3-(3'-Methylthio)propylmalic acid (R08624, EC 4.2.1.170). Catalysed by 3-isopropylmalate/(R)-2-methylmalate dehydratase large subunit: leuC.
* Links 2-Oxo-6-methylthiohexanoic acid and Dihomomethionine. 2-Oxo-6-methylthiohexanoic acid + L-Amino acid <=> Dihomomethionine + 2-Oxo acid (R08626, EC 2.6.1.-). Catalysed by branched-chain amino acid aminotransferase: E7744_09560.
* 2-(4'-Methylthio)butylmalic acid <=> 3-(4'-Methylthio)butylmalic acid (R08628, EC 4.2.1.170). Catalysed by 3-isopropylmalate/(R)-2-methylmalate dehydratase large subunit: leuC.
* 2-(5'-Methylthio)pentylmalic acid <=> 3-(5'-Methylthio)pentylmalic acid (R08634, EC 4.2.1.170). Catalysed by 3-isopropylmalate/(R)-2-methylmalate dehydratase large subunit: leuC.
* 2-(6'-Methylthio)hexylmalic acid <=> 3-(6'-Methylthio)hexylmalic acid (R08641, EC 4.2.1.170). Catalysed by 3-isopropylmalate/(R)-2-methylmalate dehydratase large subunit: leuC.
* 2-(7'-Methylthio)heptylmalic acid <=> 3-(7'-Methylthio)heptylmalic acid (R08645, EC 4.2.1.170). Catalysed by 3-isopropylmalate/(R)-2-methylmalate dehydratase large subunit: leuC.

Modules complete in this genome:
* Valine/isoleucine biosynthesis, pyruvate => valine / 2-oxobutanoate => isoleucine (M00019)
* Citrate cycle, first carbon oxidation, oxaloacetate => 2-oxoglutarate (M00010)
